A KEGG organism pathway
Organism: Mycobacterium tuberculosis H37Ra (Prokaryotes > Bacteria > Actinomycetota > Mycobacterium)
Genes are placed on KEGG's reference pathway by orthology. The organism may not use every step.

[Genes]
* rncS (MRA_2952): ribonuclease III [K03685; EC 3.1.26.3]
* orn (MRA_2537): oligoribonuclease [K13288; EC 3.1.-.-]

Name of this pathway: Ribosome biogenesis in eukaryotes - Mycobacterium tuberculosis H37Ra
KEGG pathway mra03008
Class: Genetic Information Processing > Translation
